UDP-N-acetyl-D-galactosamine biosynthesis II in Haemophilus parainfluenzae ATCC 33392
Subsystem of Generated by homology with MetaCyc database (JunGeng/Microbiota-D3), a genome-scale metabolic model of Haemophilus parainfluenzae ATCC 33392. It holds 4 reactions and 4 genes.

1. glucosamine 6-phosphate isomerase;glucosamine-6-phosphate deaminase, EC 3.5.99.6
   alpha-D-glucosamine 6-phosphate + H2O ⇌ ammonium + beta-D-fructofuranose 6-phosphate  (system)
   Genes: nagB [WP_005695562.1]

2. phosphohexose isomerase;phosphoglucose isomerase;glucose-6-phosphate isomerase;Glucose-6-phosphate isomerase;glucose 6-phosphate isomerase, EC 5.3.1.9
   D-glucose-6-phosphate ⇌ beta-D-fructofuranose 6-phosphate  (system)
   Genes: pgi [WP_005695942.1]

3. UDP-N-acetylglucosamine pyrophosphorylase;N-acetylglucosamine-1-phosphate uridylyltransferase;N-acetylglucosamine-1-phosphate uridyltransferase;UDP-N-acetylglucosamine diphosphorylase, EC 2.7.7.23
   N-acetyl-alpha-D-glucosamine 1-phosphate + H+ + UTP → diphosphate + UDP-N-acetyl-alpha-D-glucosamine  (system)
   Genes: glmU [WP_005695244.1]

4. UDP-N-acetylglucosamine C4-epimerase;UDP-N-acetylgalactosamine 4-epimerase;UDP-N-acetylglucosamine 4-epimerase;UDP-N-acetylglucosamine 4'-epimerase;UDP-N-acetyl-glucosamine 4-epimerase, EC 5.1.3.7
   UDP-N-acetyl-alpha-D-glucosamine ⇌ UDP-N-acetyl-alpha-D-galactosamine  (system)
   Genes: galE [WP_005695480.1]